One subsystem of C_symbiosum (DriesClose/Validation-PaRMMoSaHN), a genome-scale metabolic model of an organism or community that the file does not name: 16 reactions and 2 genes.

1. ATP:2'-deoxy-5-hydroxymethylcytidine-5'-diphosphate phosphotransferase, EC 2.7.4.6
   ATP + 2'-Deoxy-5-hydroxymethylcytidine-5'-diphosphate ⇌ ADP + 2'-Deoxy-5-hydroxymethylcytidine-5'-triphosphate  (cytosol)
   Genes: NOEMGP_16245
   KEGG R00139; MetaNetX MNXR106405

2. ATP:UDP phosphotransferase, EC 2.7.4.6
   ATP + UDP ⇌ ADP + UTP  (cytosol)
   Genes: NOEMGP_16245
   KEGG R00156; MetaNetX MNXR101935

3. ATP:GDP phosphotransferase, EC 2.7.4.6
   ATP + GDP ⇌ ADP + GTP  (cytosol)
   Genes: NOEMGP_16245
   KEGG R00330; MetaNetX MNXR96119

4. ATP:nucleoside-diphosphate phosphotransferase, EC 2.7.4.6
   ATP + NDP ⇌ ADP + NTP  (cytosol)
   Genes: NOEMGP_16245
   KEGG R00331; MetaNetX MNXR106478

5. ATP:GTP 3'-diphosphotransferase, EC 2.7.6.5
   ATP + GTP → 2 H+ + AMP + Guanosine 5'-triphosphate,3'-diphosphate  (cytosol)
   Genes: NOEMGP_18010
   KEGG R00429; MetaNetX MNXR100457

6. Guanosine 3'-diphosphate 5'-triphosphate 5'-phosphohydrolase, EC 3.6.1.40
   H2O + Guanosine 5'-triphosphate,3'-diphosphate → Phosphate + H+ + Guanosine 3',5'-bis(diphosphate)  (cytosol)
   KEGG R03409; MetaNetX MNXR100099

7. guanosine-3',5'-bis(diphosphate) 3'-diphosphohydrolase, EC 3.1.7.2
   H2O + Guanosine 3',5'-bis(diphosphate) → PPi + GDP  (cytosol)
   Genes: NOEMGP_18010
   KEGG R00336; MetaNetX MNXR103109

8. ATP:CDP phosphotransferase, EC 2.7.4.6
   ATP + CDP ⇌ ADP + CTP  (cytosol)
   Genes: NOEMGP_16245
   KEGG R00570; MetaNetX MNXR101936

9. ATP:IDP phosphotransferase, EC 2.7.4.6
   ATP + IDP ⇌ ADP + ITP  (cytosol)
   Genes: NOEMGP_16245
   KEGG R00722; MetaNetX MNXR101941

10. ATP:dADP phosphotransferase, EC 2.7.4.6
   ATP + dADP ⇌ ADP + dATP  (cytosol)
   Genes: NOEMGP_16245
   KEGG R01137; MetaNetX MNXR101940

11. ATP:dGDP phosphotransferase, EC 2.7.4.6
   ATP + dGDP ⇌ ADP + dGTP  (cytosol)
   Genes: NOEMGP_16245
   KEGG R01857; MetaNetX MNXR96118

12. ATP:dTDP phosphotransferase, EC 2.7.4.6
   ATP + dTDP ⇌ ADP + TTP  (cytosol)
   Genes: NOEMGP_16245
   KEGG R02093; MetaNetX MNXR101937

13. ATP:dCDP phosphotransferase, EC 2.7.4.6
   ATP + dCDP ⇌ ADP + dCTP  (cytosol)
   Genes: NOEMGP_16245
   KEGG R02326; MetaNetX MNXR101939

14. ATP:dUDP phosphotransferase, EC 2.7.4.6
   ATP + dUDP ⇌ ADP + dUTP  (cytosol)
   Genes: NOEMGP_16245
   KEGG R02331; MetaNetX MNXR101938

15. ATP:dIDP phosphotransferase, EC 2.7.4.6
   ATP + dIDP ⇌ ADP + dITP  (cytosol)
   Genes: NOEMGP_16245
   KEGG R03530; MetaNetX MNXR101934

16. GDP diphosphokinase, EC 2.7.6.5
   ATP + GDP → 2 H+ + AMP + Guanosine 3',5'-bis(diphosphate)  (cytosol)
   Genes: NOEMGP_18010
   MetaNetX MNXR100088

Genes: NOEMGP_16245, NOEMGP_18010

Subsystem: ppGpp biosynthesis